Biosynthesis of nucleotide sugars - Escherichia albertii
KEGG pathway eal01250
Organism: Escherichia albertii (Prokaryotes > Bacteria > Enterobacteria > Escherichia)
The steps and any description are KEGG's general ones. This genome's genes are matched to them by orthology.
Only part of this genome's gene assignments is listed here.
Class: Pathway map

UDP-MurNAc biosynthesis, Fru-6P => UDP-MurNAc (module M00995, complete in this genome):
1) D-Fructose 6-phosphate => D-Glucosamine 6-phosphate. L-Glutamine + D-Fructose 6-phosphate <=> L-Glutamate + D-Glucosamine 6-phosphate (R00768, EC 2.6.1.16). Catalysed by glutamine---fructose-6-phosphate transaminase (isomerizing): glmS (EAKF1_ch2205).
2) D-Glucosamine 6-phosphate => alpha-D-Glucosamine 1-phosphate. alpha-D-Glucosamine 1-phosphate <=> D-Glucosamine 6-phosphate (R02060, EC 5.4.2.10). Catalysed by phosphoglucosamine mutase: glmM (EAKF1_ch2763).
3) alpha-D-Glucosamine 1-phosphate => N-Acetyl-alpha-D-glucosamine 1-phosphate. Acetyl-CoA + alpha-D-Glucosamine 1-phosphate <=> CoA + N-Acetyl-alpha-D-glucosamine 1-phosphate (R05332, EC 2.3.1.157). Catalysed by bifunctional UDP-N-acetylglucosamine pyrophosphorylase / glucosamine-1-phosphate N-acetyltransferase: glmU (EAKF1_ch2204).
4) N-Acetyl-alpha-D-glucosamine 1-phosphate => UDP-N-acetyl-alpha-D-glucosamine. UTP + N-Acetyl-alpha-D-glucosamine 1-phosphate <=> Diphosphate + UDP-N-acetyl-alpha-D-glucosamine (R00416, EC 2.7.7.23). Catalysed by bifunctional UDP-N-acetylglucosamine pyrophosphorylase / glucosamine-1-phosphate N-acetyltransferase: glmU.
5) UDP-N-acetyl-alpha-D-glucosamine => UDP-N-acetyl-3-(1-carboxyvinyl)-D-glucosamine. Phosphoenolpyruvate + UDP-N-acetyl-alpha-D-glucosamine <=> UDP-N-acetyl-3-(1-carboxyvinyl)-D-glucosamine + Orthophosphate (R00660, EC 2.5.1.7). Catalysed by UDP-N-acetylglucosamine 1-carboxyvinyltransferase: murA (EAKF1_ch2750).
6) UDP-N-acetyl-3-(1-carboxyvinyl)-D-glucosamine => UDP-N-acetylmuramate. UDP-N-acetylmuramate + NAD+ <=> UDP-N-acetyl-3-(1-carboxyvinyl)-D-glucosamine + NADH + H+ (R03191, EC 1.3.1.98). Catalysed by UDP-N-acetylmuramate dehydrogenase: murB (EAKF1_ch1943c). Alternatively: UDP-N-acetylmuramate + NADP+ <=> UDP-N-acetyl-3-(1-carboxyvinyl)-D-glucosamine + NADPH + H+ (R03192, EC 1.3.1.98). Catalysed by UDP-N-acetylmuramate dehydrogenase: murB.

ADP-LDmanHep biosynthesis, sedoheptulose-7P => ADP-LDmanHep (module M00064, complete in this genome):
1) Sedoheptulose 7-phosphate <=> D-glycero-beta-D-manno-Heptose 7-phosphate (R05645, EC 5.3.1.28). Catalysed by D-sedoheptulose 7-phosphate isomerase: gmhA (EAKF1_ch1194c).
2) D-glycero-beta-D-manno-Heptose 7-phosphate => D-glycero-beta-D-manno-Heptose 1,7-bisphosphate. ATP + D-glycero-beta-D-manno-Heptose 7-phosphate <=> ADP + D-glycero-beta-D-manno-Heptose 1,7-bisphosphate (R05646, EC 2.7.1.167). Catalysed by D-beta-D-heptose 7-phosphate kinase / D-beta-D-heptose 1-phosphate adenosyltransferase: EAKF1_ch2878.
3) D-glycero-beta-D-manno-Heptose 1,7-bisphosphate => D-glycero-beta-D-manno-Heptose 1-phosphate. D-glycero-beta-D-manno-Heptose 1,7-bisphosphate + H2O <=> D-glycero-beta-D-manno-Heptose 1-phosphate + Orthophosphate (R05647, EC 3.1.3.82). Catalysed by D-glycero-D-manno-heptose 1,7-bisphosphate phosphatase: EAKF1_ch1215c.
4) D-glycero-beta-D-manno-Heptose 1-phosphate => ADP-D-glycero-beta-D-manno-heptose. ATP + D-glycero-beta-D-manno-Heptose 1-phosphate <=> Diphosphate + ADP-D-glycero-beta-D-manno-heptose (R05644, EC 2.7.7.70). Catalysed by D-beta-D-heptose 7-phosphate kinase / D-beta-D-heptose 1-phosphate adenosyltransferase: EAKF1_ch2878.
5) ADP-D-glycero-beta-D-manno-heptose <=> ADP-L-glycero-beta-D-manno-heptose (R05176, EC 5.1.3.20). Catalysed by ADP-L-glycero-D-manno-heptose 6-epimerase: rfaD (EAKF1_ch2323c).

CMP-KDO biosynthesis, ribulose-5P => CMP-KDO (module M00063, complete in this genome):
1) D-Ribulose 5-phosphate => D-Arabinose 5-phosphate. D-Arabinose 5-phosphate <=> D-Ribulose 5-phosphate (R01530, EC 5.3.1.13). Catalysed by arabinose-5-phosphate isomerase: kdsD (EAKF1_ch2742c).
2) D-Arabinose 5-phosphate => 3-Deoxy-D-manno-octulosonate 8-phosphate. 3-Deoxy-D-manno-octulosonate 8-phosphate + Orthophosphate <=> Phosphoenolpyruvate + D-Arabinose 5-phosphate + H2O (R03254, EC 2.5.1.55). Catalysed by 2-dehydro-3-deoxyphosphooctonate aldolase (KDO 8-P synthase): kdsA (EAKF1_ch0232c).
3) 3-Deoxy-D-manno-octulosonate 8-phosphate => 3-Deoxy-D-manno-octulosonate. 3-Deoxy-D-manno-octulosonate 8-phosphate + H2O <=> 3-Deoxy-D-manno-octulosonate + Orthophosphate (R03350, EC 3.1.3.45). Catalysed by 3-deoxy-D-manno-octulosonate 8-phosphate phosphatase (KDO 8-P phosphatase): kdsC (EAKF1_ch2741c).
4) 3-Deoxy-D-manno-octulosonate => CMP-3-deoxy-D-manno-octulosonate. CTP + 3-Deoxy-D-manno-octulosonate <=> Diphosphate + CMP-3-deoxy-D-manno-octulosonate (R03351, EC 2.7.7.38). Catalysed by 3-deoxy-manno-octulosonate cytidylyltransferase (CMP-KDO synthetase): kdsB (EAKF1_ch0539c).

Und-P-alpha-L-Ara4N biosynthesis, UDP-Glc => UDP-L-Ara4FN => Und-P-alpha-L-Ara4N (module M00761, complete in this genome):
1) UDP-glucose => UDP-glucuronate. UDP-glucose + H2O + 2 NAD+ <=> UDP-glucuronate + 2 NADH + 2 H+ (R00286, EC 1.1.1.22). Catalysed by UDPglucose 6-dehydrogenase: ugd (EAKF1_ch3986).
2) UDP-glucuronate => UDP-L-Ara4O. UDP-glucuronate + NAD+ <=> UDP-L-Ara4O + CO2 + NADH + H+ (R07658, EC 1.1.1.305). Catalysed by UDP-4-amino-4-deoxy-L-arabinose formyltransferase / UDP-glucuronic acid dehydrogenase (UDP-4-keto-hexauronic acid decarboxylating): arnA (EAKF1_ch3724c).
3) UDP-L-Ara4O => UDP-L-Ara4N. UDP-L-Ara4O + L-Glutamate <=> UDP-L-Ara4N + 2-Oxoglutarate (R07659, EC 2.6.1.87). Catalysed by UDP-4-amino-4-deoxy-L-arabinose-oxoglutarate aminotransferase: arnB (EAKF1_ch3726c).
4) UDP-L-Ara4N => UDP-L-Ara4FN. 10-Formyltetrahydrofolate + UDP-L-Ara4N <=> Tetrahydrofolate + UDP-L-Ara4FN (R07660, EC 2.1.2.13). Catalysed by UDP-4-amino-4-deoxy-L-arabinose formyltransferase / UDP-glucuronic acid dehydrogenase (UDP-4-keto-hexauronic acid decarboxylating): arnA.
5) UDP-L-Ara4FN => Undecaprenyl phosphate alpha-L-Ara4FN. UDP-L-Ara4FN + di-trans,poly-cis-Undecaprenyl phosphate <=> Undecaprenyl phosphate alpha-L-Ara4FN + UDP (R07661, EC 2.4.2.53). Catalysed by undecaprenyl-phosphate 4-deoxy-4-formamido-L-arabinose transferase: arnC (EAKF1_ch3725c).
6) Undecaprenyl phosphate alpha-L-Ara4FN => Undecaprenyl phosphate alpha-L-Ara4N. Reaction R07662.

dTDP-L-Rha biosynthesis, Glc-1P => dTDP-L-Rha (module M00793, complete in this genome):
1) D-Glucose 1-phosphate => dTDP-glucose. dTTP + D-Glucose 1-phosphate <=> Diphosphate + dTDP-glucose (R02328, EC 2.7.7.24). Catalysed by glucose-1-phosphate thymidylyltransferase: rfbA1 (EAKF1_ch2148c), EAKF1_ch3971.
2) dTDP-glucose => dTDP-4-oxo-6-deoxy-D-glucose. dTDP-glucose <=> dTDP-4-oxo-6-deoxy-D-glucose + H2O (R06513, EC 4.2.1.46). Catalysed by dTDP-glucose 4,6-dehydratase: rfbB2 (EAKF1_ch2149c), EAKF1_ch3969.
3) dTDP-4-oxo-6-deoxy-D-glucose <=> dTDP-4-dehydro-beta-L-rhamnose (R06514, EC 5.1.3.13). Catalysed by dTDP-4-dehydrorhamnose 3,5-epimerase: EAKF1_ch3977.
4) dTDP-4-dehydro-beta-L-rhamnose => dTDP-L-rhamnose. dTDP-L-rhamnose + NADP+ <=> dTDP-4-dehydro-beta-L-rhamnose + NADPH + H+ (R02777, EC 1.1.1.133). Catalysed by dTDP-4-dehydrorhamnose reductase: EAKF1_ch3970.

dTDP-D-Fuc4NAc biosynthesis, Glc-1P => dTDP-D-Fuc4NAc (module M01025, complete in this genome):
1) D-Glucose 1-phosphate => dTDP-glucose. Reaction R02328 (rfbA1, EAKF1_ch3971), as in step 1 of module M00793.
2) dTDP-glucose => dTDP-4-oxo-6-deoxy-D-glucose. Reaction R06513 (rfbB2, EAKF1_ch3969), as in step 2 of module M00793.
3) dTDP-4-oxo-6-deoxy-D-glucose => dTDP-4-amino-4,6-dideoxy-D-galactose. dTDP-4-amino-4,6-dideoxy-D-galactose + 2-Oxoglutarate <=> dTDP-4-oxo-6-deoxy-D-glucose + L-Glutamate (R04438, EC 2.6.1.59). Catalysed by dTDP-4-amino-4,6-dideoxygalactose transaminase: wecE (EAKF1_ch2146c).
4) dTDP-4-amino-4,6-dideoxy-D-galactose => dTDP-4-acetamido-4,6-dideoxy-alpha-D-galactose. Acetyl-CoA + dTDP-4-amino-4,6-dideoxy-D-galactose <=> CoA + dTDP-4-acetamido-4,6-dideoxy-alpha-D-galactose (R10142, EC 2.3.1.210). Catalysed by dTDP-4-amino-4,6-dideoxy-D-galactose acyltransferase: wecD (EAKF1_ch2147c).

UDP-Glc biosynthesis, Glc => UDP-Glc (module M00549, complete in this genome):
1) alpha-D-Glucose => alpha-D-Glucose 6-phosphate. ATP + alpha-D-Glucose <=> ADP + alpha-D-Glucose 6-phosphate (R01786, EC 2.7.1.2). Catalysed by glucokinase: glk (EAKF1_ch3610).
2) alpha-D-Glucose 6-phosphate => D-Glucose 1-phosphate. D-Glucose 1-phosphate <=> alpha-D-Glucose 6-phosphate (R00959, EC 5.4.2.2). Catalysed by phosphoglucomutase: pgm (EAKF1_ch0774c).
3) D-Glucose 1-phosphate => UDP-glucose. UTP + D-Glucose 1-phosphate <=> Diphosphate + UDP-glucose (R00289, EC 2.7.7.9). Catalysed by UTP--glucose-1-phosphate uridylyltransferase: galU (EAKF1_ch0199c), galF (EAKF1_ch3968).

GDP-Man biosynthesis, Fru-6P => GDP-Man (module M01000, complete in this genome):
1) D-Fructose 6-phosphate <=> D-Mannose 6-phosphate. D-Mannose 6-phosphate <=> D-Fructose 6-phosphate (R00772, EC 5.3.1.8). Catalysed by mannose-6-phosphate isomerase: manA (EAKF1_ch4438c).
2) D-Mannose 6-phosphate <=> D-Mannose 1-phosphate (R01818, EC 5.4.2.8). Catalysed by phosphomannomutase: cpsG (EAKF1_ch3976).
3) D-Mannose 1-phosphate => GDP-mannose. GTP + D-Mannose 1-phosphate <=> Diphosphate + GDP-mannose (R00885, EC 2.7.7.13). Catalysed by mannose-1-phosphate guanylyltransferase: cpsB (EAKF1_ch3975).

UDP-Gal biosynthesis, Gal => UDP-Gal (module M00554, complete in this genome):
1) alpha-D-Galactose => alpha-D-Galactose 1-phosphate. ATP + alpha-D-Galactose <=> ADP + alpha-D-Galactose 1-phosphate (R01092, EC 2.7.1.6). Catalysed by galactokinase: galK (EAKF1_ch0712).
2) alpha-D-Galactose 1-phosphate => UDP-alpha-D-galactose. UDP-glucose + alpha-D-Galactose 1-phosphate <=> D-Glucose 1-phosphate + UDP-alpha-D-galactose (R00955, EC 2.7.7.12). Catalysed by UDPglucose--hexose-1-phosphate uridylyltransferase: galT (EAKF1_ch0711).

GDP-L-Fuc biosynthesis, GDP-Man => GDP-L-Fuc (module M01016, complete in this genome):
1) GDP-mannose => GDP-4-dehydro-6-deoxy-D-mannose. GDP-mannose <=> GDP-4-dehydro-6-deoxy-D-mannose + H2O (R00888, EC 4.2.1.47). Catalysed by GDPmannose 4,6-dehydratase: gmd (EAKF1_ch3972).
2) GDP-4-dehydro-6-deoxy-D-mannose => GDP-L-fucose. GDP-L-fucose + NADP+ <=> GDP-4-dehydro-6-deoxy-D-mannose + NADPH + H+ (R05692, EC 1.1.1.271). Catalysed by GDP-L-fucose synthase: fcl (EAKF1_ch3973).

UDP-ManNAcA biosynthesis, UDP-GlcNAc => UDP-ManNAcA (module M01014, complete in this genome):
1) UDP-N-acetyl-alpha-D-glucosamine <=> UDP-N-acetyl-D-mannosamine (R00420, EC 5.1.3.14). Catalysed by UDP-N-acetylglucosamine 2-epimerase (non-hydrolysing): EAKF1_ch2151c.
2) UDP-N-acetyl-D-mannosamine => UDP-N-acetyl-D-mannosaminouronate. UDP-N-acetyl-D-mannosamine + 2 NAD+ + H2O <=> UDP-N-acetyl-D-mannosaminouronate + 2 NADH + 2 H+ (R03317, EC 1.1.1.336). Catalysed by UDP-N-acetyl-D-mannosaminuronic acid dehydrogenase: wecC (EAKF1_ch2150c).

GDP-DDmanHep biosynthesis, sedoheptulose-7P => GDP-DDmanHep (module M01028, partly present):
1) Sedoheptulose 7-phosphate <=> D-glycero-alpha-D-manno-Heptose 7-phosphate (R09769, EC 5.3.1.28). Catalysed by D-sedoheptulose 7-phosphate isomerase: gmhA.
2) D-glycero-alpha-D-manno-Heptose 7-phosphate => D-glycero-alpha-D-manno-Heptose 1,7-bisphosphate. Reaction R09770.
3) D-glycero-alpha-D-manno-Heptose 1,7-bisphosphate => D-glycero-alpha-D-manno-Heptose 1-phosphate. D-glycero-alpha-D-manno-Heptose 1,7-bisphosphate + H2O <=> D-glycero-alpha-D-manno-Heptose 1-phosphate + Orthophosphate (R09771, EC 3.1.3.83). Catalysed by D-glycero-D-manno-heptose 1,7-bisphosphate phosphatase: EAKF1_ch1215c.
4) D-glycero-alpha-D-manno-Heptose 1-phosphate => GDP-D-glycero-alpha-D-manno-heptose. Reaction R09772.

Further reactions:
- 1,6-Anhydro-N-acetyl-beta-muramate => N-Acetylmuramic acid 6-phosphate. ATP + 1,6-Anhydro-N-acetyl-beta-muramate + H2O <=> ADP + N-Acetylmuramic acid 6-phosphate (R12755, EC 2.7.1.170). Catalysed by anhydro-N-acetylmuramic acid kinase: anmK (EAKF1_ch4411).
- N-Acetyl-D-glucosamine => N-Acetyl-D-glucosamine 6-phosphate. ATP + N-Acetyl-D-glucosamine <=> ADP + N-Acetyl-D-glucosamine 6-phosphate (R01201, EC 2.7.1.59). Catalysed by N-acetylglucosamine kinase: nagK (EAKF1_ch0313c).
- UDP-glucose <=> UDP-alpha-D-galactose (R00291, EC 5.1.3.2). Catalysed by UDP-glucose 4-epimerase: galE (EAKF1_ch0710), EAKF1_ch3984.
- D-Glucose 1-phosphate => ADP-glucose. ATP + D-Glucose 1-phosphate <=> Diphosphate + ADP-glucose (R00948, EC 2.7.7.27). Catalysed by glucose-1-phosphate adenylyltransferase: glgC (EAKF1_ch2529).
- alpha-D-Glucose 6-phosphate <=> D-Fructose 6-phosphate (R13199, EC 5.3.1.9). Catalysed by glucose-6-phosphate isomerase: pgi (EAKF1_ch1886c).
- D-Fructose => D-Fructose 6-phosphate. ATP + D-Fructose <=> ADP + D-Fructose 6-phosphate (R00760, EC 2.7.1.4). Catalysed by fructokinase: mak (EAKF1_ch1044c).

Modules complete in this genome:
- CMP-KDO biosynthesis, ribulose-5P => CMP-KDO (M00063)
- ADP-LDmanHep biosynthesis, sedoheptulose-7P => ADP-LDmanHep (M00064)
- UDP-Glc biosynthesis, Glc => UDP-Glc (M00549)
- Und-P-alpha-L-Ara4N biosynthesis, UDP-Glc => UDP-L-Ara4FN => Und-P-alpha-L-Ara4N (M00761)
- UDP-Gal biosynthesis, Gal => UDP-Gal (M00554)
- dTDP-L-Rha biosynthesis, Glc-1P => dTDP-L-Rha (M00793)
- UDP-GlcNAc biosynthesis, prokaryotes, Fru-6P => UDP-GlcNAc (M00909)
- UDP-MurNAc biosynthesis, Fru-6P => UDP-MurNAc (M00995)
- GDP-L-Fuc biosynthesis, GDP-Man => GDP-L-Fuc (M01016)
- UDP-ManNAcA biosynthesis, UDP-GlcNAc => UDP-ManNAcA (M01014)
- dTDP-D-Fuc4NAc biosynthesis, Glc-1P => dTDP-D-Fuc4NAc (M01025)
- GDP-Man biosynthesis, Fru-6P => GDP-Man (M01000)
